A KEGG organism pathway
Organism: Staphylococcus edaphicus (Prokaryotes > Bacteria > Bacilli > Staphylococcus)
The steps and any description are KEGG's general ones. This genome's genes are matched to them by orthology.

Reaction sequence 1
Step 1: GTP => 2,5-Diamino-6-(5-phospho-D-ribosylamino)pyrimidin-4(3H)-one. GTP + 4 H2O <=> Formate + 2,5-Diamino-6-(5-phospho-D-ribosylamino)pyrimidin-4(3H)-one + 2 Orthophosphate (R00425, EC 3.5.4.25). Catalysed by 3,4-dihydroxy 2-butanone 4-phosphate synthase / GTP cyclohydrolase II: ribB (MNY58_05755).
Step 2: 2,5-Diamino-6-(5-phospho-D-ribosylamino)pyrimidin-4(3H)-one => 5-Amino-6-(5'-phosphoribosylamino)uracil. 2,5-Diamino-6-(5-phospho-D-ribosylamino)pyrimidin-4(3H)-one + H2O <=> 5-Amino-6-(5'-phosphoribosylamino)uracil + Ammonia (R03459, EC 3.5.4.26). Catalysed by diaminohydroxyphosphoribosylaminopyrimidine deaminase / 5-amino-6-(5-phosphoribosylamino)uracil reductase: ribD (MNY58_05745).
Step 3: 5-Amino-6-(5'-phosphoribosylamino)uracil => 5-Amino-6-(5'-phospho-D-ribitylamino)uracil. 5-Amino-6-(5'-phospho-D-ribitylamino)uracil + NADP+ <=> 5-Amino-6-(5'-phosphoribosylamino)uracil + NADPH + H+ (R03458, EC 1.1.1.193). Catalysed by diaminohydroxyphosphoribosylaminopyrimidine deaminase / 5-amino-6-(5-phosphoribosylamino)uracil reductase: ribD.
Step 4: 5-Amino-6-(5'-phospho-D-ribitylamino)uracil => 5-Amino-6-(1-D-ribitylamino)uracil. 5-Amino-6-(5'-phospho-D-ribitylamino)uracil + H2O <=> 5-Amino-6-(1-D-ribitylamino)uracil + Orthophosphate (R07280, EC 3.1.3.104). Catalysed by 5-amino-6-(5-phospho-D-ribitylamino)uracil phosphatase: MNY58_09650.
Step 5: New starting compound: D-Ribulose 5-phosphate => L-3,4-Dihydroxybutan-2-one 4-phosphate. D-Ribulose 5-phosphate <=> L-3,4-Dihydroxybutan-2-one 4-phosphate + Formate (R07281, EC 4.1.99.12). Catalysed by 3,4-dihydroxy 2-butanone 4-phosphate synthase / GTP cyclohydrolase II: ribB.
Step 6: 5-Amino-6-(1-D-ribitylamino)uracil + L-3,4-Dihydroxybutan-2-one 4-phosphate => 6,7-Dimethyl-8-(D-ribityl)lumazine. 5-Amino-6-(1-D-ribitylamino)uracil + L-3,4-Dihydroxybutan-2-one 4-phosphate <=> 6,7-Dimethyl-8-(D-ribityl)lumazine + 2 H2O + Orthophosphate (R04457, EC 2.5.1.78). Catalysed by 6,7-dimethyl-8-ribityllumazine synthase: ribE (MNY58_05760).
Step 7: 6,7-Dimethyl-8-(D-ribityl)lumazine => Riboflavin. 2 6,7-Dimethyl-8-(D-ribityl)lumazine <=> Riboflavin + 5-Amino-6-(1-D-ribitylamino)uracil (R00066, EC 2.5.1.9). Catalysed by riboflavin synthase: MNY58_05750.
Step 8: Riboflavin => FMN. ATP + Riboflavin <=> ADP + FMN (R00549, EC 2.7.1.26). Catalysed by riboflavin kinase / FMN adenylyltransferase: MNY58_08230.
Step 9: FMN => FAD. ATP + FMN <=> Diphosphate + FAD (R00161, EC 2.7.7.2). Catalysed by riboflavin kinase / FMN adenylyltransferase: MNY58_08230.

Reaction sequence 2
Step 1: Chorismate <=> Isochorismate (R01717, EC 5.4.4.2). Catalysed by menaquinone-specific isochorismate synthase: MNY58_09380.
Step 2: Isochorismate => 2-Succinyl-5-enolpyruvyl-6-hydroxy-3-cyclohexene-1-carboxylate. Isochorismate + 2-Oxoglutarate <=> 2-Succinyl-5-enolpyruvyl-6-hydroxy-3-cyclohexene-1-carboxylate + CO2 (R08165, EC 2.2.1.9). Catalysed by 2-succinyl-5-enolpyruvyl-6-hydroxy-3-cyclohexene-1-carboxylate synthase: menD (MNY58_09375).
Step 3: 2-Succinyl-5-enolpyruvyl-6-hydroxy-3-cyclohexene-1-carboxylate => (1R,6R)-6-Hydroxy-2-succinylcyclohexa-2,4-diene-1-carboxylate. 2-Succinyl-5-enolpyruvyl-6-hydroxy-3-cyclohexene-1-carboxylate <=> (1R,6R)-6-Hydroxy-2-succinylcyclohexa-2,4-diene-1-carboxylate + Pyruvate (R08166, EC 4.2.99.20). Catalysed by 2-succinyl-6-hydroxy-2,4-cyclohexadiene-1-carboxylate synthase: menH (MNY58_09370).
Step 4: (1R,6R)-6-Hydroxy-2-succinylcyclohexa-2,4-diene-1-carboxylate => 2-Succinylbenzoate. 2-Succinylbenzoate + H2O <=> (1R,6R)-6-Hydroxy-2-succinylcyclohexa-2,4-diene-1-carboxylate (R04031, EC 4.2.1.113). Catalysed by o-succinylbenzoate synthase: menC (MNY58_05645).
Step 5: 2-Succinylbenzoate => 2-Succinylbenzoyl-CoA. ATP + 2-Succinylbenzoate + CoA <=> AMP + Diphosphate + 2-Succinylbenzoyl-CoA (R04030, EC 6.2.1.26). Catalysed by o-succinylbenzoate---CoA ligase: menE (MNY58_05640).
Step 6: 2-Succinylbenzoyl-CoA => 1,4-Dihydroxy-2-naphthoyl-CoA. 2-Succinylbenzoyl-CoA <=> 1,4-Dihydroxy-2-naphthoyl-CoA + H2O (R07263, EC 4.1.3.36). Catalysed by naphthoate synthase: menB (MNY58_09365).
Step 7: 1,4-Dihydroxy-2-naphthoyl-CoA => 1,4-Dihydroxy-2-naphthoate. 1,4-Dihydroxy-2-naphthoyl-CoA + H2O <=> 1,4-Dihydroxy-2-naphthoate + CoA (R07262, EC 3.1.2.28). Catalysed by 1,4-dihydroxy-2-naphthoyl-CoA hydrolase: MNY58_09785.
Step 8: 1,4-Dihydroxy-2-naphthoate + all-trans-Polyprenyl diphosphate => Demethylmenaquinol. all-trans-Polyprenyl diphosphate + 1,4-Dihydroxy-2-naphthoate <=> Demethylmenaquinol + Diphosphate + CO2 (R10757, EC 2.5.1.74). Catalysed by 1,4-dihydroxy-2-naphthoate polyprenyltransferase: MNY58_09385.
Step 9: Demethylmenaquinol => Menaquinol. Demethylmenaquinol + S-Adenosyl-L-methionine <=> Menaquinol + S-Adenosyl-L-homocysteine (R09736, EC 2.1.1.163). Catalysed by demethylmenaquinone methyltransferase / 2-methoxy-6-polyprenyl-1,4-benzoquinol methylase: MNY58_07155.

Reaction sequence 3
Step 1: L-Glutamyl-tRNA(Glu) => (S)-4-Amino-5-oxopentanoate. L-Glutamyl-tRNA(Glu) + NADPH + H+ <=> (S)-4-Amino-5-oxopentanoate + tRNA(Glu) + NADP+ (R04109, EC 1.2.1.70). Catalysed by glutamyl-tRNA reductase: hemA (MNY58_06230).
Step 2: (S)-4-Amino-5-oxopentanoate => 5-Aminolevulinate. 5-Aminolevulinate <=> (S)-4-Amino-5-oxopentanoate (R02272, EC 5.4.3.8). Catalysed by glutamate-1-semialdehyde 2,1-aminomutase: MNY58_04900, hemL (MNY58_06255).
Step 3: 5-Aminolevulinate => Porphobilinogen. 2 5-Aminolevulinate <=> Porphobilinogen + 2 H2O (R00036, EC 4.2.1.24). Catalysed by porphobilinogen synthase: hemB (MNY58_06250).
Step 4: Porphobilinogen => Hydroxymethylbilane. 4 Porphobilinogen + H2O <=> Hydroxymethylbilane + 4 Ammonia (R00084, EC 2.5.1.61). Catalysed by hydroxymethylbilane synthase: hemC (MNY58_06240).
Step 5: Hydroxymethylbilane => Uroporphyrinogen III. Hydroxymethylbilane <=> Uroporphyrinogen III + H2O (R03165, EC 4.2.1.75). Catalysed by uroporphyrinogen-III synthase: MNY58_06245.
Step 6: Uroporphyrinogen III => Coproporphyrinogen III. Uroporphyrinogen III <=> Coproporphyrinogen III + 4 CO2 (R03197, EC 4.1.1.37). Catalysed by uroporphyrinogen decarboxylase: hemE (MNY58_05575).
Step 7: Coproporphyrinogen III => Coproporphyrin III. Coproporphyrinogen III + 3 Oxygen <=> Coproporphyrin III + 3 Hydrogen peroxide (R04178, EC 1.3.3.15). Catalysed by protoporphyrinogen/coproporphyrinogen III oxidase: MNY58_05585.
Step 8: Coproporphyrin III => Fe-coproporphyrin III. Fe-coproporphyrin III + 2 H+ <=> Coproporphyrin III + Fe2+ (R11329, EC 4.99.1.9). Catalysed by protoporphyrin/coproporphyrin ferrochelatase: hemH (MNY58_05580).
Step 9: Fe-coproporphyrin III => Heme. Fe-coproporphyrin III + 2 Hydrogen peroxide <=> Heme + 2 CO2 + 4 H2O (R11522, EC 1.3.98.5). Catalysed by hydrogen peroxide-dependent heme synthase: MNY58_11445.

Reaction sequence 4
Step 1: L-Glutamyl-tRNA(Glu) => (S)-4-Amino-5-oxopentanoate. Reaction R04109 (hemA), as in step 1 of reaction sequence 3.
Step 2: (S)-4-Amino-5-oxopentanoate => 5-Aminolevulinate. Reaction R02272 (MNY58_04900, hemL), as in step 2 of reaction sequence 3.
Step 3: 5-Aminolevulinate => Porphobilinogen. Reaction R00036 (hemB), as in step 3 of reaction sequence 3.
Step 4: Porphobilinogen => Hydroxymethylbilane. Reaction R00084 (hemC), as in step 4 of reaction sequence 3.
Step 5: Hydroxymethylbilane => Uroporphyrinogen III. Reaction R03165 (MNY58_06245), as in step 5 of reaction sequence 3.
Step 6: Uroporphyrinogen III => Precorrin 2. 2 S-Adenosyl-L-methionine + Uroporphyrinogen III <=> 2 S-Adenosyl-L-homocysteine + Precorrin 2 (R03194, EC 2.1.1.107). Catalysed by uroporphyrin-III C-methyltransferase: cobA (MNY58_02705), cobA (MNY58_13240).
Step 7: Precorrin 2 => Sirohydrochlorin. Precorrin 2 + NAD+ <=> Sirohydrochlorin + NADH + H+ (R03947, EC 1.3.1.76). Catalysed by precorrin-2 dehydrogenase: MNY58_02690, MNY58_13230.
Step 8: Sirohydrochlorin => Siroheme. Siroheme + 2 H+ <=> Fe2+ + Sirohydrochlorin (R02864, EC 4.99.1.4). Catalysed by sirohydrochlorin ferrochelatase: MNY58_13235.

Reaction sequence 5 (genes listed for only part of it)
Step 1: GTP => Formamidopyrimidine nucleoside triphosphate. GTP + H2O <=> Formamidopyrimidine nucleoside triphosphate (R00428, EC 3.5.4.16). Catalysed by GTP cyclohydrolase IB: folE2 (MNY58_11570).
Step 2: Formamidopyrimidine nucleoside triphosphate => 2,5-Diaminopyrimidine nucleoside triphosphate. Formamidopyrimidine nucleoside triphosphate + H2O <=> 2,5-Diaminopyrimidine nucleoside triphosphate + Formate (R05046, EC 3.5.4.16). Catalysed by GTP cyclohydrolase IB: folE2.
Step 3: 2,5-Diaminopyrimidine nucleoside triphosphate <=> 2,5-Diamino-6-(5'-triphosphoryl-3',4'-trihydroxy-2'-oxopentyl)-amino-4-oxopyrimidine (R05048, EC 3.5.4.16). Catalysed by GTP cyclohydrolase IB: folE2.
Step 4: 2,5-Diamino-6-(5'-triphosphoryl-3',4'-trihydroxy-2'-oxopentyl)-amino-4-oxopyrimidine => 7,8-Dihydroneopterin 3'-triphosphate. 7,8-Dihydroneopterin 3'-triphosphate + H2O <=> 2,5-Diamino-6-(5'-triphosphoryl-3',4'-trihydroxy-2'-oxopentyl)-amino-4-oxopyrimidine (R04639, EC 3.5.4.16). Catalysed by GTP cyclohydrolase IB: folE2.
Step 5: 7,8-Dihydroneopterin 3'-triphosphate => Dihydroneopterin phosphate. Reaction R04638. No gene is listed for this step.
Step 6: Dihydroneopterin phosphate => 7,8-Dihydroneopterin. Reaction R04621. No gene is listed for this step.
  Alternative to steps 5-6: 7,8-Dihydroneopterin 3'-triphosphate => 7,8-Dihydroneopterin. 7,8-Dihydroneopterin 3'-triphosphate + 3 H2O <=> 7,8-Dihydroneopterin + 3 Orthophosphate (R04620, EC 3.1.3.1). Catalysed by alkaline phosphatase: MNY58_03195.
Step 7: 7,8-Dihydroneopterin => 6-(Hydroxymethyl)-7,8-dihydropterin. 7,8-Dihydroneopterin <=> Glycolaldehyde + 6-(Hydroxymethyl)-7,8-dihydropterin (R03504, EC 4.1.2.25). Catalysed by 7,8-dihydroneopterin aldolase/epimerase/oxygenase: folB (MNY58_12135).
Step 8: 6-(Hydroxymethyl)-7,8-dihydropterin => 6-Hydroxymethyl-7,8-dihydropterin diphosphate. ATP + 6-(Hydroxymethyl)-7,8-dihydropterin <=> AMP + 6-Hydroxymethyl-7,8-dihydropterin diphosphate (R03503, EC 2.7.6.3). Catalysed by 2-amino-4-hydroxy-6-hydroxymethyldihydropteridine diphosphokinase: folK (MNY58_12130).
Step 9: From the product of step 7: 6-(Hydroxymethyl)-7,8-dihydropterin => Dihydropteroate. 6-(Hydroxymethyl)-7,8-dihydropterin + 4-Aminobenzoate <=> Dihydropteroate + H2O (R03066, EC 2.5.1.15). Catalysed by dihydropteroate synthase: folP (MNY58_12140).
Step 10: From the product of step 8: 6-Hydroxymethyl-7,8-dihydropterin diphosphate => Dihydropteroate. 6-Hydroxymethyl-7,8-dihydropterin diphosphate + 4-Aminobenzoate <=> Diphosphate + Dihydropteroate (R03067, EC 2.5.1.15). Catalysed by dihydropteroate synthase: folP.
Step 11: Dihydropteroate => Dihydrofolate. ATP + Dihydropteroate + L-Glutamate <=> ADP + Orthophosphate + Dihydrofolate (R02237, EC 6.3.2.12, 6.3.2.17). Catalysed by dihydrofolate synthase / folylpolyglutamate synthase: MNY58_06275.
Step 12: Dihydrofolate <=> Tetrahydrofolate. Tetrahydrofolate + NAD+ <=> Dihydrofolate + NADH + H+ (R00936, EC 1.5.1.3). Catalysed by dihydrofolate reductase: MNY58_07345. Alternatively: Tetrahydrofolate + NADP+ <=> Dihydrofolate + NADPH + H+ (R00939, EC 1.5.1.3). Catalysed by dihydrofolate reductase: MNY58_07345.

Reaction sequence 6
Step 1: UMP <=> UDP. ATP + UMP <=> ADP + UDP (R00158, EC 2.7.4.22). Catalysed by uridylate kinase: pyrH (MNY58_08315).
Step 2: UDP <=> UTP. ATP + UDP <=> ADP + UTP (R00156, EC 2.7.4.6). Catalysed by nucleoside-diphosphate kinase: ndk (MNY58_07165).
Step 3: UTP => CTP. ATP + UTP + Ammonia <=> ADP + Orthophosphate + CTP (R00571, EC 6.3.4.2). Catalysed by CTP synthase: MNY58_04065. Alternatively: ATP + UTP + L-Glutamine + H2O <=> ADP + Orthophosphate + CTP + L-Glutamate (R00573, EC 6.3.4.2). Catalysed by CTP synthase: MNY58_04065.
Step 4: CTP <=> CDP. ATP + CDP <=> ADP + CTP (R00570, EC 2.7.4.6). Catalysed by nucleoside-diphosphate kinase: ndk.

Reaction sequence 7
Step 1: L-Valine <=> 3-Methyl-2-oxobutanoic acid. L-Valine + 2-Oxoglutarate <=> 3-Methyl-2-oxobutanoic acid + L-Glutamate (R01214, EC 2.6.1.42). Catalysed by branched-chain amino acid aminotransferase: MNY58_11630.
Step 2: 3-Methyl-2-oxobutanoic acid => 2-Dehydropantoate. 5,10-Methylenetetrahydrofolate + 3-Methyl-2-oxobutanoic acid + H2O <=> Tetrahydrofolate + 2-Dehydropantoate (R01226, EC 2.1.2.11). Catalysed by 3-methyl-2-oxobutanoate hydroxymethyltransferase: panB (MNY58_00955).
Step 3: 2-Dehydropantoate => (R)-Pantoate. (R)-Pantoate + NADP+ <=> 2-Dehydropantoate + NADPH + H+ (R02472, EC 1.1.1.169). Catalysed by 2-dehydropantoate 2-reductase: MNY58_00370, MNY58_00950, panE (MNY58_01420).
Step 4: New starting compound: L-Aspartate => beta-Alanine. L-Aspartate <=> beta-Alanine + CO2 (R00489, EC 4.1.1.11). Catalysed by aspartate 1-decarboxylase: MNY58_05075.
Step 5: (R)-Pantoate + beta-Alanine => Pantothenate. ATP + (R)-Pantoate + beta-Alanine <=> AMP + Diphosphate + Pantothenate (R02473, EC 6.3.2.1). Catalysed by pantoate--beta-alanine ligase: panC (MNY58_00960).

Reaction sequence 8
Step 1: Pantothenate => D-4'-Phosphopantothenate. ATP + Pantothenate <=> ADP + D-4'-Phosphopantothenate (R03018, EC 2.7.1.33). Catalysed by type II pantothenate kinase: coaW (MNY58_04050).
Step 2: D-4'-Phosphopantothenate => (R)-4'-Phosphopantothenoyl-L-cysteine. CTP + D-4'-Phosphopantothenate + L-Cysteine <=> CMP + Diphosphate + (R)-4'-Phosphopantothenoyl-L-cysteine (R04231, EC 6.3.2.5). Catalysed by phosphopantothenoylcysteine decarboxylase / phosphopantothenate---cysteine ligase: coaBC (MNY58_08570).
Step 3: (R)-4'-Phosphopantothenoyl-L-cysteine => Pantetheine 4'-phosphate. (R)-4'-Phosphopantothenoyl-L-cysteine <=> Pantetheine 4'-phosphate + CO2 (R03269, EC 4.1.1.36). Catalysed by phosphopantothenoylcysteine decarboxylase / phosphopantothenate---cysteine ligase: coaBC.
Step 4: Pantetheine 4'-phosphate => Dephospho-CoA. ATP + Pantetheine 4'-phosphate <=> Diphosphate + Dephospho-CoA (R03035, EC 2.7.7.3). Catalysed by pantetheine-phosphate adenylyltransferase: coaD (MNY58_08960).
Step 5: Dephospho-CoA => CoA. ATP + Dephospho-CoA <=> ADP + CoA (R00130, EC 2.7.1.24). Catalysed by dephospho-CoA kinase: coaE (MNY58_06155).

Reaction sequence 9
Step 1: GTP => (8S)-3',8-Cyclo-7,8-dihydroguanosine 5'-triphosphate. GTP + S-Adenosyl-L-methionine + Reduced acceptor <=> (8S)-3',8-Cyclo-7,8-dihydroguanosine 5'-triphosphate + 5'-Deoxyadenosine + L-Methionine + Acceptor (R09394, EC 4.1.99.22). Catalysed by GTP 3',8-cyclase: moaA (MNY58_03455).
Step 2: (8S)-3',8-Cyclo-7,8-dihydroguanosine 5'-triphosphate => Precursor Z. (8S)-3',8-Cyclo-7,8-dihydroguanosine 5'-triphosphate + H2O <=> Precursor Z + Diphosphate (R11372, EC 4.6.1.17). Catalysed by cyclic pyranopterin monophosphate synthase: moaC (MNY58_03425).
Step 3: Precursor Z => Molybdopterin. Precursor Z + 2 Thiocarboxy-[sulfur-carrier protein] <=> Molybdopterin + 2 Sulfur-carrier protein (R09395, EC 2.8.1.12). Catalysed by molybdopterin synthase catalytic subunit: MNY58_03440.
Step 4: Molybdopterin => Adenylated molybdopterin. ATP + Molybdopterin <=> Diphosphate + Adenylated molybdopterin (R09726, EC 2.7.7.75). Catalysed by molybdopterin adenylyltransferase: MNY58_03420.
Step 5: Adenylated molybdopterin => Molybdoenzyme molybdenum cofactor. Adenylated molybdopterin + Molybdate <=> Molybdoenzyme molybdenum cofactor + AMP + H2O (R09735, EC 2.10.1.1). Catalysed by molybdopterin molybdotransferase: MNY58_03430.

Reaction sequence 10
Step 1: IMP => N6-(1,2-Dicarboxyethyl)-AMP. GTP + IMP + L-Aspartate <=> GDP + Orthophosphate + N6-(1,2-Dicarboxyethyl)-AMP (R01135, EC 6.3.4.4). Catalysed by adenylosuccinate synthase: MNY58_00085.
Step 2: N6-(1,2-Dicarboxyethyl)-AMP => AMP. N6-(1,2-Dicarboxyethyl)-AMP <=> Fumarate + AMP (R01083, EC 4.3.2.2). Catalysed by adenylosuccinate lyase: purB (MNY58_04685).
Step 3: AMP => ADP. ATP + AMP <=> 2 ADP (R00127, EC 2.7.4.3). Catalysed by adenylate kinase: MNY58_03645.
Step 4: ADP => ATP. ATP + NDP <=> ADP + Nucleoside triphosphate (R00331, EC 2.7.4.6). Catalysed by nucleoside-diphosphate kinase: ndk.

Reaction sequence 11
Step 1: Tetrahydrofolate => 5,10-Methylenetetrahydrofolate. 5,10-Methylenetetrahydrofolate + Glycine + H2O <=> Tetrahydrofolate + L-Serine (R00945, EC 2.1.2.1). Catalysed by glycine hydroxymethyltransferase: MNY58_04130.
Step 2: 5,10-Methylenetetrahydrofolate <=> 5,10-Methenyltetrahydrofolate. 5,10-Methylenetetrahydrofolate + NADP+ <=> 5,10-Methenyltetrahydrofolate + NADPH (R01220, EC 1.5.1.5). Catalysed by methylenetetrahydrofolate dehydrogenase (NADP+) / methenyltetrahydrofolate cyclohydrolase: folD (MNY58_09270).
Step 3: 5,10-Methenyltetrahydrofolate <=> 10-Formyltetrahydrofolate. 5,10-Methenyltetrahydrofolate + H2O <=> 10-Formyltetrahydrofolate + H+ (R01655, EC 3.5.4.9). Catalysed by methylenetetrahydrofolate dehydrogenase (NADP+) / methenyltetrahydrofolate cyclohydrolase: folD.
Step 4: 10-Formyltetrahydrofolate => Tetrahydrofolate. Tetrahydrofolate + Formate + ATP <=> ADP + Orthophosphate + 10-Formyltetrahydrofolate (R00943, EC 6.3.4.3). Catalysed by formate--tetrahydrofolate ligase: MNY58_05925.

Reaction sequence 12
Step 1: Octanoyl-[acp] => [Glycine cleavage system H]-N6-octanoyl-L-lysine. Octanoyl-[acp] + Glycine cleavage system H <=> [Glycine cleavage system H]-N6-octanoyl-L-lysine + Acyl-carrier protein (R12428, EC 2.3.1.181). Catalysed by lipoyl(octanoyl) transferase: MNY58_06865.
Step 2: [Glycine cleavage system H]-N6-octanoyl-L-lysine => Dihydrolipoylprotein. [Glycine cleavage system H]-N6-octanoyl-L-lysine + [Fe-S] cluster scaffold protein carrying a [4Fe-4S]2+ cluster + 2 S-Adenosyl-L-methionine + 2 Reduced [2Fe-2S] ferredoxin + 8 H+ <=> Dihydrolipoylprotein + [Fe-S] cluster scaffold protein + 2 Hydrogen sulfide + 4 Fe2+ + 2 L-Methionine + 2 5'-Deoxyadenosine + 2 Oxidized [2Fe-2S] ferredoxin (R12424, EC 2.8.1.8). Catalysed by lipoyl synthase: lipA (MNY58_09885).
Step 3: Dihydrolipoylprotein => Enzyme N6-(dihydrolipoyl)lysine. Dihydrolipoylprotein + Lipoyl-carrier protein E2 <=> Glycine cleavage system H + Enzyme N6-(dihydrolipoyl)lysine (R12432, EC 2.3.1.204). Catalysed by lipoyl-[GcvH]:protein N-lipoyltransferase: MNY58_11435.

Reaction sequence 13 (genes listed for only part of it)
Step 1: L-Glutamate => L-Glutamyl-tRNA(Glu). tRNA(Glu) + L-Glutamate + ATP <=> L-Glutamyl-tRNA(Glu) + Diphosphate + AMP (R05578, EC 6.1.1.24). Catalysed by nondiscriminating glutamyl-tRNA synthetase: gltX (MNY58_11990).
Step 2: L-Glutamyl-tRNA(Glu) => (S)-4-Amino-5-oxopentanoate. Reaction R04109 (hemA), as in step 1 of reaction sequence 3.
Step 3: (S)-4-Amino-5-oxopentanoate => 5-Aminolevulinate. Reaction R02272 (MNY58_04900, hemL), as in step 2 of reaction sequence 3.
Step 4: 5-Aminolevulinate => Porphobilinogen. Reaction R00036 (hemB), as in step 3 of reaction sequence 3.
Step 5: Porphobilinogen => Hydroxymethylbilane. Reaction R00084 (hemC), as in step 4 of reaction sequence 3.
Step 6: Hydroxymethylbilane => Uroporphyrinogen III. Reaction R03165 (MNY58_06245), as in step 5 of reaction sequence 3.
Step 7: Uroporphyrinogen III => Coproporphyrinogen III. Reaction R03197 (hemE), as in step 6 of reaction sequence 3.
Step 8: Coproporphyrinogen III => Protoporphyrinogen IX. Reaction R03220 or R06895. No gene is listed for this step.
Step 9: Protoporphyrinogen IX => Protoporphyrin. Protoporphyrinogen IX + 3 Oxygen <=> Protoporphyrin + 3 Hydrogen peroxide (R03222, EC 1.3.3.4). Catalysed by protoporphyrinogen/coproporphyrinogen III oxidase: MNY58_05585.
Step 10: Protoporphyrin => Heme. Protoporphyrin + Fe2+ <=> Heme + 2 H+ (R00310, EC 4.98.1.1). Catalysed by protoporphyrin/coproporphyrin ferrochelatase: hemH.

Reaction sequence 14 (genes listed for only part of it)
Step 1: Malonyl-[acyl-carrier protein] => Malonyl-[acp] methyl ester. Reaction R09543. No gene is listed for this step.
Step 2: Malonyl-[acp] methyl ester => 3-Ketoglutaryl-[acp] methyl ester. Malonyl-[acp] methyl ester + Malonyl-[acyl-carrier protein] <=> 3-Ketoglutaryl-[acp] methyl ester + CO2 + Acyl-carrier protein (R10115, EC 2.3.1.179). Catalysed by 3-oxoacyl-[acyl-carrier-protein] synthase II: fabF (MNY58_09620).
Step 3: 3-Ketoglutaryl-[acp] methyl ester => 3-Hydroxyglutaryl-[acp] methyl ester. 3-Ketoglutaryl-[acp] methyl ester + NADPH + H+ <=> 3-Hydroxyglutaryl-[acp] methyl ester + NADP+ (R10116, EC 1.1.1.100). Catalysed by 3-oxoacyl-[acyl-carrier protein] reductase: MNY58_08190, MNY58_08415, fabG (MNY58_08455).
Step 4: 3-Hydroxyglutaryl-[acp] methyl ester => Enoylglutaryl-[acp] methyl ester. 3-Hydroxyglutaryl-[acp] methyl ester <=> Enoylglutaryl-[acp] methyl ester + H2O (R10117, EC 4.2.1.59). Catalysed by 3-hydroxyacyl-[acyl-carrier-protein] dehydratase: fabZ (MNY58_04200).
Step 5: Enoylglutaryl-[acp] methyl ester => Glutaryl-[acp] methyl ester. Enoylglutaryl-[acp] methyl ester + NADPH + H+ <=> Glutaryl-[acp] methyl ester + NADP+ (R10118, EC 1.3.1.10). Catalysed by enoyl-[acyl-carrier protein] reductase I: fabI (MNY58_09505).
Step 6: Glutaryl-[acp] methyl ester => 3-Ketopimeloyl-[acp] methyl ester. Glutaryl-[acp] methyl ester + Malonyl-[acyl-carrier protein] <=> 3-Ketopimeloyl-[acp] methyl ester + CO2 + Acyl-carrier protein (R10119, EC 2.3.1.179). Catalysed by 3-oxoacyl-[acyl-carrier-protein] synthase II: fabF.
Step 7: 3-Ketopimeloyl-[acp] methyl ester => 3-Hydroxypimeloyl-[acp] methyl ester. 3-Ketopimeloyl-[acp] methyl ester + NADPH + H+ <=> 3-Hydroxypimeloyl-[acp] methyl ester + NADP+ (R10120, EC 1.1.1.100). Catalysed by 3-oxoacyl-[acyl-carrier protein] reductase: MNY58_08190, MNY58_08415, fabG.
Step 8: 3-Hydroxypimeloyl-[acp] methyl ester => Enoylpimeloyl-[acp] methyl ester. 3-Hydroxypimeloyl-[acp] methyl ester <=> Enoylpimeloyl-[acp] methyl ester + H2O (R10121, EC 4.2.1.59). Catalysed by 3-hydroxyacyl-[acyl-carrier-protein] dehydratase: fabZ.
Step 9: Enoylpimeloyl-[acp] methyl ester => Pimeloyl-[acyl-carrier protein] methyl ester. Enoylpimeloyl-[acp] methyl ester + NADPH + H+ <=> Pimeloyl-[acyl-carrier protein] methyl ester + NADP+ (R10122, EC 1.3.1.10). Catalysed by enoyl-[acyl-carrier protein] reductase I: fabI.
Step 10: Pimeloyl-[acyl-carrier protein] methyl ester => Pimeloyl-[acyl-carrier protein]. Reaction R09725. No gene is listed for this step.

Reaction sequence 15 (genes listed for only part of it)
Step 1: Sulfur-carrier protein => Adenylyl-[sulfur-carrier protein]. Sulfur-carrier protein + ATP <=> Adenylyl-[sulfur-carrier protein] + Diphosphate (R07459, EC 2.7.7.73). Catalysed by sulfur carrier protein ThiS adenylyltransferase: MNY58_00340.
Step 2: Adenylyl-[sulfur-carrier protein] => Thiocarboxy-[sulfur-carrier protein]. [Enzyme]-S-sulfanylcysteine + Adenylyl-[sulfur-carrier protein] + Reduced acceptor <=> AMP + Thiocarboxy-[sulfur-carrier protein] + [Enzyme]-cysteine + Acceptor (R07461, EC 2.8.1.4). Catalysed by tRNA uracil 4-sulfurtransferase: thiI (MNY58_06010).
Step 3: New starting compound: Glycine => Iminoglycine. Glycine + Oxygen <=> Iminoglycine + Hydrogen peroxide (R07463, EC 1.4.3.19). Catalysed by glycine oxidase: MNY58_00355.
Step 4: 1-Deoxy-D-xylulose 5-phosphate + Iminoglycine + Thiocarboxy-[sulfur-carrier protein] => 2-[(2R,5Z)-2-Carboxy-4-methylthiazol-5(2H)-ylidene]ethyl phosphate. 1-Deoxy-D-xylulose 5-phosphate + Iminoglycine + Thiocarboxy-[sulfur-carrier protein] <=> 2-[(2R,5Z)-2-Carboxy-4-methylthiazol-5(2H)-ylidene]ethyl phosphate + Sulfur-carrier protein + 2 H2O (R10247, EC 2.8.1.10). Catalysed by thiazole synthase: MNY58_00345.
Step 5: 2-[(2R,5Z)-2-Carboxy-4-methylthiazol-5(2H)-ylidene]ethyl phosphate <=> 2-(2-Carboxy-4-methylthiazol-5-yl)ethyl phosphate (R09977, EC 5.3.99.10). Catalysed by thiazole tautomerase (transcriptional regulator TenI): MNY58_00360.
Step 6: New starting compound: Aminoimidazole ribotide => 4-Amino-2-methyl-5-(phosphooxymethyl)pyrimidine. Reaction R03472. No gene is listed for this step.
Step 7: 4-Amino-2-methyl-5-(phosphooxymethyl)pyrimidine => 4-Amino-5-hydroxymethyl-2-methylpyrimidine diphosphate. ATP + 4-Amino-2-methyl-5-(phosphooxymethyl)pyrimidine <=> ADP + 4-Amino-5-hydroxymethyl-2-methylpyrimidine diphosphate (R04509, EC 2.7.4.7). Catalysed by hydroxymethylpyrimidine/phosphomethylpyrimidine kinase: thiD (MNY58_04225).
Step 8: 4-Amino-5-hydroxymethyl-2-methylpyrimidine diphosphate + 2-(2-Carboxy-4-methylthiazol-5-yl)ethyl phosphate => Thiamin monophosphate. 4-Amino-5-hydroxymethyl-2-methylpyrimidine diphosphate + 2-(2-Carboxy-4-methylthiazol-5-yl)ethyl phosphate <=> Thiamin monophosphate + Diphosphate + CO2 (R10712, EC 2.5.1.3). Catalysed by thiamine-phosphate pyrophosphorylase: thiE (MNY58_04235).
Step 9: Thiamin monophosphate => Thiamin diphosphate. Reaction R00617. No gene is listed for this step.

Reaction sequence 16
Step 1: L-Glutamine => Carbamoyl phosphate. 2 ATP + L-Glutamine + HCO3- + H2O <=> 2 ADP + Orthophosphate + L-Glutamate + Carbamoyl phosphate (R00575, EC 6.3.5.5). Catalysed by carbamoyl-phosphate synthase large subunit: carB (MNY58_08615); carbamoyl-phosphate synthase small subunit: MNY58_08620.
Step 2: Carbamoyl phosphate => N-Carbamoyl-L-aspartate. Carbamoyl phosphate + L-Aspartate <=> Orthophosphate + N-Carbamoyl-L-aspartate (R01397, EC 2.1.3.2). Catalysed by aspartate carbamoyltransferase catalytic subunit: MNY58_08630.
Step 3: N-Carbamoyl-L-aspartate => (S)-Dihydroorotate. (S)-Dihydroorotate + H2O <=> N-Carbamoyl-L-aspartate (R01993, EC 3.5.2.3). Catalysed by dihydroorotase: MNY58_08625.
Step 4: (S)-Dihydroorotate => Orotate. (S)-Dihydroorotate + Fumarate <=> Orotate + Succinate (R01867, EC 1.3.98.1). Catalysed by dihydroorotate dehydrogenase (fumarate): MNY58_01610.
Step 5: Orotate + 5-Phospho-alpha-D-ribose 1-diphosphate => Orotidine 5'-phosphate. Orotidine 5'-phosphate + Diphosphate <=> Orotate + 5-Phospho-alpha-D-ribose 1-diphosphate (R01870, EC 2.4.2.10). Catalysed by orotate phosphoribosyltransferase: pyrE (MNY58_08605).
Step 6: Orotidine 5'-phosphate => UMP. Orotidine 5'-phosphate <=> UMP + CO2 (R00965, EC 4.1.1.23). Catalysed by orotidine-5'-phosphate decarboxylase: pyrF (MNY58_08610).

Further reactions
  2-Methoxy-6-all-trans-polyprenyl-1,4-benzoquinol => 5-Methoxy-2-methyl-3-(all-trans-polyprenyl)benzene-1,4-diol. S-Adenosyl-L-methionine + 2-Methoxy-6-all-trans-polyprenyl-1,4-benzoquinol <=> S-Adenosyl-L-homocysteine + 5-Methoxy-2-methyl-3-(all-trans-polyprenyl)benzene-1,4-diol (R09737, EC 2.1.1.201). Catalysed by demethylmenaquinone methyltransferase / 2-methoxy-6-polyprenyl-1,4-benzoquinol methylase: MNY58_07155.
  Nicotinate D-ribonucleotide => Deamino-NAD+. ATP + Nicotinate D-ribonucleotide <=> Diphosphate + Deamino-NAD+ (R03005, EC 2.7.7.18). Catalysed by nicotinate-nucleotide adenylyltransferase: nadD (MNY58_06580).
  Deamino-NAD+ => NAD+. ATP + Deamino-NAD+ + Ammonia <=> AMP + Diphosphate + NAD+ (R00189, EC 6.3.1.5). Catalysed by NAD+ synthase: nadE (MNY58_04670).
  D-Fructose 6-phosphate => D-Mannose 6-phosphate. D-Mannose 6-phosphate <=> D-Fructose 6-phosphate (R00772, EC 5.3.1.8). Catalysed by mannose-6-phosphate isomerase: manA (MNY58_01450), MNY58_03970.
  D-Glucose 1-phosphate => UDP-glucose. UTP + D-Glucose 1-phosphate <=> Diphosphate + UDP-glucose (R00289, EC 2.7.7.9). Catalysed by UTP--glucose-1-phosphate uridylyltransferase: galU (MNY58_10930).
  beta-D-Glucuronoside => D-Glucuronate. H2O + beta-D-Glucuronoside <=> D-Glucuronate + Alcohol (R01478, EC 3.2.1.31). Catalysed by beta-glucuronidase: uidA (MNY58_02225).
  Thiamin monophosphate => Thiamine. Thiamin monophosphate + H2O <=> Thiamine + Orthophosphate (R02135, EC 3.1.3.1). Catalysed by alkaline phosphatase: MNY58_03195.
  Thiamine => Thiamin diphosphate. ATP + Thiamine <=> AMP + Thiamin diphosphate (R00619, EC 2.7.6.2). Catalysed by thiamine pyrophosphokinase: MNY58_08505.
  3-Aminopropanal => beta-Alanine. 3-Aminopropanal + NAD+ + H2O <=> beta-Alanine + NADH + H+ (R00904, EC 1.2.1.3). Catalysed by aldehyde dehydrogenase (NAD+): MNY58_04085.
  [Lipoyl-carrier protein E2]-N6-octanoyl-L-lysine => Enzyme N6-(dihydrolipoyl)lysine. [Lipoyl-carrier protein E2]-N6-octanoyl-L-lysine + [Fe-S] cluster scaffold protein carrying a [4Fe-4S]2+ cluster + 2 S-Adenosyl-L-methionine + 2 Reduced [2Fe-2S] ferredoxin + 8 H+ <=> Enzyme N6-(dihydrolipoyl)lysine + [Fe-S] cluster scaffold protein + 2 Hydrogen sulfide + 4 Fe2+ + 2 L-Methionine + 2 5'-Deoxyadenosine + 2 Oxidized [2Fe-2S] ferredoxin (R12423, EC 2.8.1.8). Catalysed by lipoyl synthase: lipA.
  D-Ribose 5-phosphate + D-Glyceraldehyde 3-phosphate + L-Glutamine => Pyridoxal phosphate. D-Ribose 5-phosphate + D-Glyceraldehyde 3-phosphate + L-Glutamine <=> Pyridoxal phosphate + L-Glutamate + 3 H2O + Orthophosphate (R10089, EC 4.3.3.6). Catalysed by pyridoxal 5'-phosphate synthase pdxS subunit: pdxS (MNY58_12035); pyridoxal 5'-phosphate synthase pdxT subunit: pdxT (MNY58_12030).
  Chorismate => 4-Amino-4-deoxychorismate. Chorismate + L-Glutamine <=> 4-Amino-4-deoxychorismate + L-Glutamate (R01716, EC 2.6.1.85). Catalysed by para-aminobenzoate synthetase component II: MNY58_10860; para-aminobenzoate synthetase component I: MNY58_10855.
  4-Amino-4-deoxychorismate => 4-Aminobenzoate. 4-Amino-4-deoxychorismate <=> 4-Aminobenzoate + Pyruvate (R05553, EC 4.1.3.38). Catalysed by 4-amino-4-deoxychorismate lyase: MNY58_10850.
  Heme => Heme O. Heme + H2O + trans,trans-Farnesyl diphosphate <=> Heme O + Diphosphate (R07411, EC 2.5.1.141). Catalysed by heme o synthase: cyoE (MNY58_09005).
  Heme O => Heme A. Heme O + H2O + 2 Acceptor <=> Heme A + 2 Reduced acceptor (R07412, EC 1.17.99.9). Catalysed by heme a synthase: MNY58_09010.
  GTP => 7,8-Dihydroneopterin 3'-triphosphate. GTP + H2O <=> 7,8-Dihydroneopterin 3'-triphosphate + Formate (R00424, EC 3.5.4.16). Catalysed by GTP cyclohydrolase IB: folE2.
  7,8-Dihydroneopterin 3'-triphosphate => 6-Pyruvoyltetrahydropterin. 7,8-Dihydroneopterin 3'-triphosphate <=> 6-Pyruvoyltetrahydropterin + Triphosphate (R04286, EC 4.2.3.12). Catalysed by 6-pyruvoyltetrahydropterin/6-carboxytetrahydropterin synthase: MNY58_01660, queD (MNY58_10870).
  4-Methyl-5-(2-phosphooxyethyl)thiazole + 4-Amino-5-hydroxymethyl-2-methylpyrimidine diphosphate => Thiamin monophosphate. 4-Amino-5-hydroxymethyl-2-methylpyrimidine diphosphate + 4-Methyl-5-(2-phosphooxyethyl)thiazole <=> Diphosphate + Thiamin monophosphate (R03223, EC 2.5.1.3). Catalysed by thiamine-phosphate pyrophosphorylase: thiE.
  NAD+ => NADP+. ATP + NAD+ <=> ADP + NADP+ (R00104, EC 2.7.1.23). Catalysed by NAD+ kinase: MNY58_09525.
  Dihydrofolate <=> Folate. Dihydrofolate + NAD+ <=> Folate + NADH + H+ (R02235, EC 1.5.1.3). Catalysed by dihydrofolate reductase: MNY58_07345.
  Folate => Tetrahydrofolate. Tetrahydrofolate + 2 NAD+ <=> Folate + 2 NADH + 2 H+ (R00937, EC 1.5.1.3). Catalysed by dihydrofolate reductase: MNY58_07345.
  Tetrahydrofolate <=> THF-L-glutamate. ATP + Tetrahydrofolate + L-Glutamate <=> ADP + Orthophosphate + THF-L-glutamate (R00942, EC 6.3.2.17). Catalysed by dihydrofolate synthase / folylpolyglutamate synthase: MNY58_06275.
  Folate => Tetrahydrofolate. Tetrahydrofolate + 2 NADP+ <=> Folate + 2 NADPH + 2 H+ (R00940, EC 1.5.1.3). Catalysed by dihydrofolate reductase: MNY58_07345.
  Dihydrofolate <=> Folate. Dihydrofolate + NADP+ <=> Folate + NADPH + H+ (R02236, EC 1.5.1.3). Catalysed by dihydrofolate reductase: MNY58_07345.
  Thiamine => 5-(2-Hydroxyethyl)-4-methylthiazole + 4-Amino-5-hydroxymethyl-2-methylpyrimidine. Thiamine + H2O <=> 4-Amino-5-hydroxymethyl-2-methylpyrimidine + 5-(2-Hydroxyethyl)-4-methylthiazole + H+ (R02133, EC 3.5.99.2). Catalysed by thiaminase (transcriptional activator TenA): tenA (MNY58_04220).
  4-Amino-5-hydroxymethyl-2-methylpyrimidine => 4-Amino-2-methyl-5-(phosphooxymethyl)pyrimidine. ATP + 4-Amino-5-hydroxymethyl-2-methylpyrimidine <=> ADP + 4-Amino-2-methyl-5-(phosphooxymethyl)pyrimidine (R03471, EC 2.7.1.49). Catalysed by hydroxymethylpyrimidine/phosphomethylpyrimidine kinase: thiD.
  5-(2-Hydroxyethyl)-4-methylthiazole => 4-Methyl-5-(2-phosphooxyethyl)thiazole. ATP + 5-(2-Hydroxyethyl)-4-methylthiazole <=> ADP + 4-Methyl-5-(2-phosphooxyethyl)thiazole (R04448, EC 2.7.1.50). Catalysed by hydroxyethylthiazole kinase: thiM (MNY58_04230).
  Enzyme N6-(dihydrolipoyl)lysine <=> Enzyme N6-(lipoyl)lysine. Enzyme N6-(dihydrolipoyl)lysine + NAD+ <=> Enzyme N6-(lipoyl)lysine + NADH + H+ (R07618, EC 1.8.1.4). Catalysed by dihydrolipoyl dehydrogenase: lpdA (MNY58_06945), lpdA (MNY58_09105).
  Pyridoxal <=> Pyridoxal phosphate. ATP + Pyridoxal <=> ADP + Pyridoxal phosphate (R00174, EC 2.7.1.35). Catalysed by pyridoxine kinase: thiD (MNY58_11490).
  L-Methionine => S-Adenosyl-L-methionine. Orthophosphate + Diphosphate + S-Adenosyl-L-methionine <=> ATP + L-Methionine + H2O (R00177, EC 2.5.1.6). Catalysed by S-adenosylmethionine synthetase: metK (MNY58_05670).
  Nicotinate => Nicotinate D-ribonucleotide. Nicotinate D-ribonucleotide + Diphosphate + ADP + Orthophosphate <=> Nicotinate + 5-Phospho-alpha-D-ribose 1-diphosphate + ATP + H2O + H+ (R01724, EC 6.3.4.21). Catalysed by nicotinate phosphoribosyltransferase: MNY58_04665.
  Pyridoxine <=> Pyridoxine phosphate. ATP + Pyridoxine <=> ADP + Pyridoxine phosphate (R01909, EC 2.7.1.35). Catalysed by pyridoxine kinase: thiD.
  L-Cysteine => [Enzyme]-S-sulfanylcysteine. [Enzyme]-cysteine + L-Cysteine <=> [Enzyme]-S-sulfanylcysteine + L-Alanine (R07460, EC 2.8.1.7). Catalysed by cysteine desulfurase: MNY58_06005, MNY58_06455.
  Octanoic acid => [Lipoyl-carrier protein E2]-N6-octanoyl-L-lysine. ATP + Octanoic acid + Lipoyl-carrier protein E2 <=> [Lipoyl-carrier protein E2]-N6-octanoyl-L-lysine + AMP + Diphosphate (R12429, EC 6.3.1.20). Catalysed by lipoate---protein ligase: MNY58_01075, MNY58_09425.
  7,8-Dihydrobiopterin => Tetrahydrobiopterin. Tetrahydrobiopterin + NADP+ <=> 7,8-Dihydrobiopterin + NADPH + H+ (R11765, EC 1.5.1.3). Catalysed by dihydrofolate reductase: MNY58_07345.
  THF-polyglutamate <=> THF-polyglutamate. ATP + THF-polyglutamate(n) + L-Glutamate <=> ADP + Orthophosphate + THF-polyglutamate(n+1) (R04241, EC 6.3.2.17). Catalysed by dihydrofolate synthase / folylpolyglutamate synthase: MNY58_06275.

Name of this pathway: Biosynthesis of cofactors - Staphylococcus edaphicus
KEGG pathway seda01240
Class: Pathway map

Modules complete in this genome
  Riboflavin biosynthesis, plants and bacteria, GTP => riboflavin/FMN/FAD (M00125)
  Tetrahydrofolate biosynthesis, GTP => THF (M00126)
  Adenine ribonucleotide biosynthesis, IMP => ADP,ATP (M00049)
  Pyrimidine ribonucleotide biosynthesis, UMP => UDP/UTP,CDP/CTP (M00052)
  C1-unit interconversion, prokaryotes (M00140)
  Menaquinone biosynthesis, chorismate (+ polyprenyl-PP) => menaquinol (M00116)
  Pantothenate biosynthesis, valine/L-aspartate => pantothenate (M00119)
  Coenzyme A biosynthesis, pantothenate => CoA (M00120)
  Siroheme biosynthesis, glutamyl-tRNA => siroheme (M00846)
  Lipoic acid biosynthesis, animals and bacteria, octanoyl-ACP => dihydrolipoyl-H => dihydrolipoyl-E2 (M00883)
  Molybdenum cofactor biosynthesis, GTP => molybdenum cofactor (M00880)
  Heme biosynthesis, bacteria, glutamyl-tRNA => coproporphyrin III => heme (M00926)
  Pyridoxal phosphate biosynthesis, R5P + glyceraldehyde-3P + glutamine => pyridoxal-P (M00916)
